Biotin metabolism in Enterococcus faecalis TX0470
Subsystem of AGORA2 Enterococcus faecalis TX0470, a genome-scale metabolic model of Enterococcus faecalis TX0470, version 2.01. It holds 3 reactions and 7 genes.

1. Biotin-amide amidohydrolase
   Biotin amide + Water ⇌ Biotin + Ammonium  (cytosol)
   Genes: HMPREF9510_RS06995 or HMPREF9510_RS16750

2. biotin-carboxyl-carrier-protein:carbon-dioxide ligase (ADP-forming)
   Holocarboxylase (biotin covalent bound to Lys residue of apoC) + ATP + Bicarbonate → ADP + Carboxybiotin-carboxyl-carrier protein + proton + hydrogenphosphate  (cytosol)
   Genes: (HMPREF9510_RS03525 and unknown gene and HMPREF9510_RS14010 and HMPREF9510_RS14020) or (WP_002407784.1 or WP_002382795.1)

3. Biotinidase (Biotin), EC 3.5.1.12
   Biocytin + Water → Biotin + L-lysine  (cytosol)
   Genes: HMPREF9510_RS16750 or HMPREF9510_RS06995